Aminosugar metabolism in Helicobacter pylori Hp H 34
Subsystem of AGORA2 Helicobacter pylori Hp H 34, a genome-scale metabolic model of Helicobacter pylori Hp H 34, version 2.01. It holds 10 reactions and 12 genes.
Reactions are grouped by the subsystem they have in other AGORA2 strains.

reaction | equation | compartment | EC | gene rule | PMID
ACGAMPM: Phosphoacetylglucosamine Mutase | N-acetyl-D-glucosamine 6-phosphate(2-) <=> N-Acetyl-D-glucosamine 1-phosphate | cytoplasm | 5.4.2.3 | WP_001172194.1 or AYS24_RS06810 | -
UAGDP: UDP-N-Acetylglucosamine Diphosphorylase | N-Acetyl-D-glucosamine 1-phosphate + H+ + UTP => Diphosphate + UDP-N-acetyl-alpha-D-glucosamine(2-) | cytoplasm | 2.7.7.23 | 992069.3.1104_5_4.peg | -
UAG4E: UDP-N-Acetylglucosamine 4-Epimerase | UDP-N-acetyl-alpha-D-glucosamine(2-) <=> UDP-N-acetyl-D-galactosamine(2-) | cytoplasm | 5.1.3.7 | AYS24_RS04070 or WP_001186052.1 | -
UAGAAT: UDP-N-acetylglucosamine acyltransferase | (R)-3-Hydroxytetradecanoyl-[acyl-carrier protein] + UDP-N-acetyl-alpha-D-glucosamine(2-) <=> acyl carrier protein + UDP-3-O-(3-hydroxytetradecanoyl)-N-acetylglucosamine | cytoplasm | 2.3.1.129 | AYS24_RS07815 or WP_000034062.1 | -
UAGCVT_r: UDP-N-acetylglucosamine 1-carboxyvinyltransferase (EC 2.5.1.7) | Phosphoenolpyruvate + UDP-N-acetyl-alpha-D-glucosamine(2-) <=> phosphate + UDP-N-acetyl-3-O-(1-carboxyvinyl)-D-glucosamine | cytoplasm | 2.5.1.7 | WP_000346542.1 or AYS24_RS05070 | -
ACNAM9PL: N-Acetylneuraminate 9-Phosphate Pyruvate-Lyase (Pyruvate-Phosphorylating) | N-acetyl-D-mannosamine 6-phosphate(2-) + H2O + Phosphoenolpyruvate => N-Acetylneuraminate 9-phosphate + phosphate | cytoplasm | 2.5.1.57 | WP_000655122.1 | -
ACNAMS: N-acetylneuraminate synthase | N-acetyl-D-mannosamine + H2O + Phosphoenolpyruvate => N-acetylneuraminate + phosphate | cytoplasm | 2.5.1.56, 4.1.3.19 | WP_000655122.1 | -
CMPSAS: CMP Sialic Acid Synthase | N-acetylneuraminate + CTP => CMP-N-acetyl-beta-neuraminate(2-) + Diphosphate | cytoplasm | 2.7.7.43 | AYS24_RS03040 | -
G4E: UDPglucosamine 4-epimerase | UDP-glucosamine <=> UDP-galactosamine | cytoplasm | - | AYS24_RS04070 or WP_001186052.1 | -
GF6PTA: Glutamine-Fructose-6-Phosphate Transaminase | D-Fructose 6-phosphate + L-glutamine => D-Glucosamine 6-phosphate + L-glutamate | cytoplasm | 2.6.1.16 | 992069.3.193.peg | -